Pathway: Sulfur cycle - Xanthomonas citri pv. citri MN11
KEGG pathway xcr01320
Organism: Xanthomonas citri pv. citri MN11 (Prokaryotes > Bacteria > other Gammaproteobacteria > Xanthomonas)
The steps and any description are KEGG's general ones. This genome's genes are matched to them by orthology.
Class: Pathway map

Sulfur is one of the six most common chemical elements CHNOPS that constitute living organisms. This map shows a biogeochemical cycle of sulfur compounds and how different microorganisms are responsible for chemical transformations under different environments including atmospheric, hydrospheric and lithospheric environments. Details of chemical reactions and responsible enzymes are shown in map00920 for Sulfur metabolism. Here chemical transformations are represented by KEGG modules, including sulfur reduction from elemental sulfur to hydrogen sulfide by sulfur-reducing bacteria and archaea, sulfide oxidation from hydrogen sulfide to elemental sulfur by sulfur-oxidizing phototrophs, sulfur oxidataion from thiosulfate to sulfate by sulfur-oxidizing chemotrophs, dissimilatory sulfate reduction by sulfate-reducing bacteria and archaea, and assimilatory sulfate reduction by both prokaryotes and eukaryotes excluding animals.

Assimilatory sulfate reduction, sulfate => H2S (module M00176, complete in this genome)
1) Sulfate => Adenylyl sulfate. ATP + Sulfate <=> Diphosphate + Adenylyl sulfate (R00529, EC 2.7.7.4). Catalysed by bifunctional enzyme CysN/CysC: J163_03487; sulfate adenylyltransferase subunit 2: J163_03488.
2) Adenylyl sulfate => 3'-Phosphoadenylyl sulfate. ATP + Adenylyl sulfate <=> ADP + 3'-Phosphoadenylyl sulfate (R00509, EC 2.7.1.25). Catalysed by bifunctional enzyme CysN/CysC: J163_03487.
3) 3'-Phosphoadenylyl sulfate => Sulfite. Thioredoxin + 3'-Phosphoadenylyl sulfate <=> Thioredoxin disulfide + Sulfite + Adenosine 3',5'-bisphosphate (R02021, EC 1.8.4.8). Catalysed by phosphoadenosine phosphosulfate reductase: J163_03491.
4) Sulfite => Hydrogen sulfide. Hydrogen sulfide + 3 NADP+ + 3 H2O <=> Sulfite + 3 NADPH + 3 H+ (R00858, EC 1.8.1.2). Catalysed by sulfite reductase (NADPH) flavoprotein alpha-component: J163_03108, J163_03489, J163_04163; sulfite reductase (NADPH) hemoprotein beta-component: J163_03490.

Further reactions
- Hydrogen sulfide => L-Cysteine. O-Acetyl-L-serine + Hydrogen sulfide <=> L-Cysteine + Acetate (R00897, EC 2.5.1.47). Catalysed by cysteine synthase: J163_03499, J163_03785.

Modules complete in this genome
- Assimilatory sulfate reduction, sulfate => H2S (M00176)
